MegaModel for ASV02112;seqs=3053;samples=100 from 1 members (ModelSEED/MicrobiomeNotebooks): Methionine and cysteine metabolism
Organism: an organism or community that the file does not name
6 reactions and 8 genes.
The model file names no subsystems; reactions are grouped by the subsystem or pathway that their identifiers have in BiGG, VMH, KEGG or MetaCyc, so a group may be only a fragment of its pathway.

reaction | equation | compartment | EC | gene rule | PMID
AHC: Adenosylhomocysteinase | S-Adenosyl-L-homocysteine + H2O <-> L-homocysteine + Adenosine | cytosol | 3.3.1.1 | BLU78_RS03600 | -
METSr: 5-MethyltetrahydrofolateL-homocysteine S-methyltransferase | 5-Methyltetrahydrofolate + L-homocysteine <-> H+ + L-methionine + 5,6,7,8-Tetrahydrofolate | cytosol | 2.1.1.13 | BLU78_RS13090 | -
METSOXR1r: L-methionine-S-oxide reductase, reversible | L-Methionine Sulfoxide + Reduced thioredoxin <-> H2O + L-methionine + Oxidized thioredoxin | cytosol | 1.8.4.13, 1.8.4.14 | BLU78_RS02120 | -
CYSS3r: cysteine synthase (Thiosulfate) | O-Acetyl-L-serine + Reduced thioredoxin + thiosulfate(2-) <-> Acetate + L-cysteine + H+ + Sulfite + Oxidized thioredoxin | cytosol | 2.5.1.47 | BLU78_RS03440 | -
SERATi: Serine acetyltransferase (EC 2.3.1.30) | Acetyl-CoA + L-serine -> O-Acetyl-L-serine + CoA | cytosol | 2.3.1.30 | BLU78_RS01360 or BLU78_RS03445 or BLU78_RS11420 | -
r0060: L-Serine Ammonia-Lyase Ec:4.3.1.17 | L-serine -> Ammonium + Pyruvate | cytosol | 4.3.1.17 | BLU78_RS09920 | -